AGORA2 Clostridium sp L2 50: Methionine and cysteine metabolism
Organism: Clostridium sp L2 50
16 reactions and 21 genes.

- S-Adenosyl-L-homocysteine + H2O <-> Adenine + S-Ribosyl-L-homocysteine in the cytosol. S-adenosylhomocysteine nucleosidase reversible (EC 3.2.2.9), encoded by 411489.7.peg.589. MetaNetX MNXR579.
- S-Ribosyl-L-homocysteine -> 4,5-dihydroxy-2,3-pentanedione + L-homocysteine in the cytosol. S-ribosylhomocysteine cleavage enzyme (EC 4.4.1.21), encoded by 411489.7.peg.590. MetaNetX MNXR4623.
- O-Acetyl-L-homoserine + Reduced thioredoxin + thiosulfate(2-) <-> Acetate + H+ + L-homocysteine + Sulfite + Oxidized thioredoxin in the cytosol. O-Acetyl-L-homoserine acetate-lyase (EC 2.5.1.49), encoded by 411489.7.peg.1156 or 411489.7.peg.259 or 411489.7.peg.964. MetaNetX MNXR93985.
- O-Acetyl-L-serine + Reduced thioredoxin + thiosulfate(2-) <-> Acetate + L-cysteine + H+ + Sulfite + Oxidized thioredoxin in the cytosol. cysteine synthase (Thiosulfate) (EC 2.5.1.47), encoded by 411489.7.peg.2218 or 411489.7.peg.258. MetaNetX MNXR82091.
- O-Acetyl-L-homoserine + L-cysteine -> Acetate + L-cystathionine + H+ in the cytosol. O-Acetyl-L-homoserine succinate-lyase (adding cysteine) (EC 2.5.1.48), encoded by 411489.7.2220.peg. MetaNetX MNXR79604.
- L-cystathionine + H2O -> L-homocysteine + Ammonium + Pyruvate in the cytosol. cystathionine b-lyase (EC 4.4.1.8), encoded by 411489.7.2219_18.peg. MetaNetX MNXR93712.
- L-homocysteine + L-serine -> L-cystathionine + H2O in the cytosol. Cystathionine Beta-Synthase (EC 4.2.1.22), encoded by 411489.7.2218_5.peg or 411489.7.258_5.peg. Rhea 10115; KEGG R01290; MetaNetX MNXR97019.
- L-cysteine + O-Succinyl-L-homoserine <-> L-cystathionine + H+ + Succinate in the cytosol. O-succinylhomoserine lyase reversible (EC 4.2.99.9), encoded by 411489.7.peg.2220. MetaNetX MNXR15065.
- 5-Methyltetrahydrofolate + L-homocysteine <-> H+ + L-methionine + 5,6,7,8-Tetrahydrofolate in the cytosol. 5-MethyltetrahydrofolateL-homocysteine S-methyltransferase (EC 2.1.1.13), encoded by 411489.7.peg.824. MetaNetX MNXR3495.
- ATP + H2O + L-methionine -> S-Adenosyl-L-methionine + phosphate + Diphosphate in the cytosol. Methionine Adenosyltransferase (EC 2.5.1.6), encoded by 411489.7.peg.218 or 411489.7.peg.507. Rhea 21083; KEGG R00177; MetaNetX MNXR101407.
- O-Acetyl-L-homoserine + Hydrogen sulfide -> Acetate + H+ + L-homocysteine in the cytosol. O-acetylhomoserine (thiol)-lyase (EC 2.5.1.49), encoded by 411489.7.1156.peg or 411489.7.259.peg or 411489.7.964.peg. MetaNetX MNXR30666.
- L-homoserine + Succinyl-CoA -> CoA + O-Succinyl-L-homoserine in the cytosol. homoserine O-succinyltransferase (EC 2.3.1.46), encoded by 411489.7.2421.peg. MetaNetX MNXR3051.
- Hydrogen sulfide + O-Succinyl-L-homoserine -> H+ + L-homocysteine + Succinate in the cytosol. O-succinylhomoserine lyase (H2S), irreversible (EC 4.2.99.9), encoded by 411489.7.peg.2220. MetaNetX MNXR32404.
- H2O + O-Succinyl-L-homoserine -> 2-Oxobutanoate + H+ + Ammonium + Succinate in the cytosol. O-succinylhomoserine lyase (elimination), encoded by 411489.7.peg.2220.
- Acetyl-CoA + L-serine -> O-Acetyl-L-serine + CoA in the cytosol. Serine acetyltransferase (EC 2.3.1.30), encoded by 411489.7.2161_1.peg or 411489.7.44_4.peg. MetaNetX MNXR4808.
- O-Acetyl-L-serine + Hydrogen sulfide -> Acetate + L-cysteine + H+ in the cytosol. cysteine synthase (EC 2.5.1.47), encoded by 411489.7.2218_5.peg or 411489.7.258_5.peg. MetaNetX MNXR30965.